One subsystem of C_beijerinckii_13821 (DriesClose/Validation-PaRMMoSaHN), a genome-scale metabolic model of an organism or community that the file does not name: 7 reactions and 5 genes.

1. L-Cysteine hydrogen-sulfide-lyase (deaminating; pyruvate-forming), EC 4.4.1.1, 4.2.1.15
   H2O + L-Cysteine → H+ + Pyruvate + NH3 + H2S  (cytosol)
   Genes: EGBHEG_14115 or EGBHEG_16955 or EGBHEG_23870 or EGBHEG_23875 or EGBHEG_25975
   KEGG R00782; MetaNetX MNXR96994

2. L-Cystine L-Cysteine-lyase (deaminating), EC 4.4.1.1, 4.2.1.15
   H2O + L-Cystine ⇌ Pyruvate + NH3 + Thiocysteine  (cytosol)
   Genes: EGBHEG_14115 or EGBHEG_16955 or EGBHEG_23870 or EGBHEG_23875 or EGBHEG_25975
   KEGG R02408; MetaNetX MNXR96943

3. Cystathionine L-homocysteine-lyase (deaminating), EC 4.4.1.13, 4.4.1.6, 4.4.1.8
   H2O + Cystathionine → Pyruvate + NH3 + Homocysteine  (cytosol)
   Genes: EGBHEG_16955 or EGBHEG_23870 or EGBHEG_23875 or EGBHEG_25975

4. Selenocystathionine L-homocysteine-lyase (deaminating), EC 4.4.1.13, 4.4.1.6, 4.4.1.8
   H2O + Selenocystathionine → Pyruvate + NH3 + Selenohomocysteine  (cytosol)
   Genes: EGBHEG_16955 or EGBHEG_23870 or EGBHEG_23875 or EGBHEG_25975
   KEGG R04941; MetaNetX MNXR104316

5. S-Alkyl-L-cysteine alkylthiol-lyase (deaminating), EC 4.4.1.13, 4.4.1.6, 4.4.1.8
   H2O + H+ + S-Alkyl-L-cysteine → Pyruvate + NH3 + Alkyl thiol  (cytosol)
   Genes: EGBHEG_16955 or EGBHEG_23870 or EGBHEG_23875 or EGBHEG_25975
   KEGG R02953; MetaNetX MNXR107849

6. RS-CH2-CH(NH3+)COO- thiol-lyase (deaminating), EC 4.4.1.13, 4.4.1.6, 4.4.1.8
   H2O + H+ + S-Aryl-L-cysteine → Pyruvate + NH3 + RSH  (cytosol)
   Genes: EGBHEG_16955 or EGBHEG_23870 or EGBHEG_23875 or EGBHEG_25975
   KEGG R03528; MetaNetX MNXR108231

7. L-cystathionine L-homocysteine-lyase (deaminating; pyruvate-forming), EC 4.4.1.13, 4.4.1.6, 4.4.1.8
   H2O + (2R)-2-azaniumyl-4-{[(2R)-2-azaniumyl-2-carboxylatoethyl]sulfanyl}butanoate → Pyruvate + NH3 + Homocysteine  (cytosol)
   Genes: EGBHEG_16955 or EGBHEG_23870 or EGBHEG_23875 or EGBHEG_25975

Genes: EGBHEG_14115, EGBHEG_16955, EGBHEG_23870, EGBHEG_23875, EGBHEG_25975

Subsystem: glucosinolate biosynthesis from phenylalanine